L-aspartate degradation II (aerobic) in an organism or community that the file does not name
Subsystem of GCA_014131695.1 (dienerlab/2026_strain_course), a genome-scale metabolic model of an organism or community that the file does not name. It holds 4 reactions and 2 genes.

reaction | equation | compartment | EC | gene rule | PMID
rxn00187_c0: L-Glutamate:ammonia ligase (ADP-forming) | NH3 + ATP + L-Glutamate => Phosphate + H+ + ADP + L-Glutamine | cytosol | 6.3.1.2 | CP036346_1_361 | -
rxn00347_c0: L-Aspartate ammonia-lyase | L-Aspartate => NH3 + Fumarate | cytosol | 3.5.1.38, 3.5.1.2 | CP036346_1_1797 | -
rxn31278_c0: glutamine synthetase, putative | NH3 + ATP + Undecaprenyl-diphospho-N-acetylmuramoyl-(N-acetylglucosamine)-L-alanyl-D-glutamyl-L-lysyl-D-alanyl-D-alanine => Phosphate + H+ + ADP + Undecaprenyl-diphospho-N-acetylmuramoyl-(N-acetylglucosamine)-L-alanyl-D-glutaminyl-L-lysyl-D-alanyl-D-alanine | cytosol | 6.3.1.2 | CP036346_1_361 | -
rxn31279_c0: glutamine synthetase, putative | NH3 + ATP + Undecaprenyl-diphospho-N-acetylmuramoyl--N-acetylglucosamine-L-ala-D-glu-meso-2-6-diaminopimeloyl-D-ala-D-ala => Phosphate + H+ + ADP + Undecaprenyl-diphospho-N-acetylmuramoyl-(N-acetylglucosamine)-L-alanyl-D-glutaminyl-meso-2,6-diaminopimeloyl-D-alanyl-D-alanine | cytosol | 6.3.1.2 | CP036346_1_361 | -